One subsystem of HepG2 (SysBioChalmers/EnzymeConstrained_humanModels), a genome-scale metabolic model of an organism or community that the file does not name: 17 reactions and 41 genes.

- AMP + PPi + propanoyl-CoA <=> ATP + CoA + propanoate in the cytosol. HMR_0153 (EC 6.2.1.17, 6.2.1.1, 3.1.2.2), encoded by ACSS3 or ACSS2 or ACSS1.
- ATP + propanoate <=> PPi + propinol adenylate in the cytosol. HMR_4459 (EC 6.2.1.1, 6.2.1.17), encoded by ACSS3 or ACSS2 or ACSS1.
- AMP + propanoyl-CoA <=> CoA + propinol adenylate in the cytosol. HMR_4331 (EC 6.2.1.17, 6.2.1.1), encoded by ACSS3 or ACSS2 or ACSS1.
- 2-oxobutyrate + CoA + NAD+ => CO2 + H+ + NADH + propanoyl-CoA in the mitochondria. HMR_3800 (EC 1.2.7.2), no gene assigned.
- FAD + propanoyl-CoA <=> acrylyl-CoA + FADH2 in the mitochondria. HMR_3212 (EC 1.3.99.3), encoded by ACAD10 or ACADM or ACADS or ACAD8 or ACAD9 or ACADSB or ACAD11.
- AMP + PPi + propanoyl-CoA <=> ATP + CoA + propanoate in the mitochondria. HMR_3797 (EC 6.2.1.17), encoded by ACSS3 or ACSS2 or ACSS1.
- ATP + propanoate <=> PPi + propinol adenylate in the mitochondria. HMR_4460 (EC 6.2.1.1, 6.2.1.17), encoded by ACSS3 or ACSS2 or ACSS1.
- malonyl-CoA => acetyl-CoA + CO2 in the cytosol. HMR_4105 (EC 4.1.1.9), encoded by MLYCD.
- malonyl-CoA => acetyl-CoA + CO2 in the mitochondria. HMR_4106 (EC 4.1.1.9), encoded by MLYCD.
- malonyl-CoA => acetyl-CoA + CO2 in the peroxisome. HMR_4107 (EC 4.1.1.9), encoded by MLYCD.
- acetoacetate => acetone + CO2 in the mitochondria. HMR_4464 (EC 4.1.1.4), no gene assigned.
- 3-hydroxypropionyl-CoA + H2O => CoA + hydracrylate in the mitochondria. HMR_4741 (EC 3.1.2.4), encoded by HIBCH.
- hydracrylate + NAD+ => 3-oxopropanoate + H+ + NADH in the mitochondria. HMR_4497 (EC 1.1.1.59), encoded by DHCR24.
- 3-oxopropanoate + CoA + NAD+ => acetyl-CoA + CO2 + H+ + NADH in the mitochondria. HMR_4282 (EC 1.2.1.18, 1.2.1.27), encoded by ALDH6A1.
- H2O + OAA + propanoyl-CoA => 2-methylcitrate + CoA in the cytosol. HMR_8078, no gene assigned.
- H+ + malonyl-CoA + NADPH <=> H2O + NADP+ + 3-oxopropionyl-CoA in the mitochondria. 3-Oxopropionyl Coenzyme A:NAD+ Oxidoreductase, no gene assigned.
- 3-hydroxypropionyl-CoA + NADP+ <=> H+ + NADPH + 3-oxopropionyl-CoA in the mitochondria. HMR 9804 (EC 1.1.1.-), encoded by HSD17B14 or HSD3B7 or DHRS2 or HTATIP2 or HSD17B8 or RDH10 or MDH1B or RDH12 or CBR4 or CTBP1 or RDH13 or BDH2 or HSD11B1L or SDR9C7 or SDR16C5 or HSD11B2 or SDR42E2 or SDR42E1 or WWOX or AKR1C1 or ENSG00000196326 or ADH5 or AKR1B10 or HSD17B11 or AKR1C4 or HSD17B8 or HSD17B8 or AKR1B15 or HSD17B8 or HSD17B8 or HSD17B8 or RDH14.

Genes: ACSS3, ACSS2, ACSS1, ACAD10, ACADM, ACADS, ACAD8, ACAD9, ACADSB, ACAD11, MLYCD, ALDH6A1, DHCR24, HIBCH, HSD17B14, HSD3B7, DHRS2, HTATIP2, HSD17B8, RDH10, MDH1B, RDH12, CBR4, CTBP1, RDH13, BDH2, HSD11B1L, SDR9C7, SDR16C5, HSD11B2, SDR42E2, SDR42E1, WWOX, AKR1C1, ENSG00000196326, ADH5, AKR1B10, HSD17B11, AKR1C4, AKR1B15, RDH14

Subsystem: Propanoate metabolism